L_lactis_310 (DriesClose/Validation-PaRMMoSaHN): allantoin degradation to ureidoglycolate I (urea producing)
Organism: an organism or community that the file does not name
3 reactions and 1 gene.

1. Allantoin amidohydrolase (rxn01748_c0), EC 3.5.2.5
   H2O + Allantoin → Allantoate  (cytosol)
   Genes: MAHDIM_06145

2. Allantoin amidohydrolase (rxn15333_c0), EC 3.5.2.5
   H2O + (R)-Allantoin → Allantoate  (cytosol)
   Genes: MAHDIM_06145

3. (S)(+)-Allantoin amidohydrolase (rxn15334_c0), EC 3.5.2.5
   H2O + (S)-(+)-allantoin → Allantoate  (cytosol)
   Genes: MAHDIM_06145